workspaceFinalTests12thSep (franciscozorrilla/Chalmers-iGEM2018): Glycine, serine and threonine metabolism
Organism: an organism or community that the file does not name
4 reactions.
The model file names no subsystems; reactions are grouped by the subsystem or pathway that their identifiers have in BiGG, VMH, KEGG or MetaCyc, so a group may be only a fragment of its pathway.

1. phosphoglycerate_dehydrogenase
   3-Phospho-D-glycerate + NAD+ <=> 3-Phosphohydroxypyruvate + NADH  (system)

2. 3-Phosphoserine:2-oxoglutarate aminotransferase, EC 2.6.1.52
   2-Oxoglutarate + O-Phospho-L-serine <=> L-Glutamate + 3-Phosphonooxypyruvate  (system)

3. 3-Phospho-D-glycerate:NAD+ 2-oxidoreductase
   3-Phospho-D-glycerate + NAD+ <=> NADH + 3-Phosphonooxypyruvate  (system)

4. ATP:L-homoserine O-phosphotransferase
   ATP + L-Homoserine <=> ADP + O-Phospho-L-homoserine  (system)